One subsystem of AGORA2 Staphylococcus aureus subsp aureus D139, a genome-scale metabolic model of Staphylococcus aureus subsp aureus D139, version 2.01: 23 reactions and 14 genes.

1. Carbamoyl-Phosphate Synthase (Glutamine-Hydrolysing), EC 6.3.5.5
   2 ATP + L-glutamine + H2O + Bicarbonate → 2 ADP + Carbamoyl phosphate + L-glutamate + 2 H+ + phosphate  (cytosol)
   Genes: 585152.3.1052_4.peg or 585152.3.1053_1.peg

2. aspartate carbamoyltransferase, EC 2.1.3.2
   L-aspartate + Carbamoyl phosphate → N-Carbamoyl-L-aspartate + H+ + phosphate  (cytosol)
   Genes: 585152.3.1050_5.peg

3. Dihydroorotase, EC 3.5.2.3
   (S)-dihydroorotate + H2O ⇌ N-Carbamoyl-L-aspartate + H+  (cytosol)
   Genes: 585152.3.1051_6.peg

4. CTP Synthase (Glutamine), EC 6.3.4.2
   ATP + L-glutamine + H2O + UTP → ADP + CTP + L-glutamate + 2 H+ + phosphate  (cytosol)
   Genes: 585152.3.2102_19.peg

5. dihydoorotic acid dehydrogenase (quinone8), EC 1.3.5.2
   (S)-dihydroorotate + Ubiquinone-8 → Orotate + Ubiquinol-8  (cytosol)
   Genes: 585152.3.2582_12.peg

6. Orotidine-5-phosphate pyrophosphate phosphoribosyltransferase, EC 2.4.2.10
   Orotate + 5-Phospho-alpha-D-ribose 1-diphosphate → Orotidine 5-phosphate + Diphosphate  (cytosol)
   Genes: 585152.3.1055_13.peg

7. Orotidine-5-Phosphate Decarboxylase, EC 4.1.1.23
   H+ + Orotidine 5-phosphate → CO2 + UMP  (cytosol)
   Genes: 585152.3.1054_14.peg

8. dihydroorotic acid (menaquinone-8), EC 1.3.5.2
   (S)-dihydroorotate + Menaquinone 8 → Menaquinol 8 + Orotate  (cytosol)
   Genes: 585152.3.2582_12.peg

9. Uridine Kinase (ATP:Uridine), EC 2.7.1.213, 2.7.1.48
   ATP + Uridine → ADP + H+ + UMP  (cytosol)
   Genes: SATG_RS11205

10. cytidine kinase (dCTP:Cytidine), EC 2.7.1.48
   Cytidine + dCTP → CMP + dCDP + H+  (cytosol)
   Genes: SATG_RS11205

11. cytidine kinase (dUTP:Cytidine), EC 2.7.1.48
   Cytidine + dUTP → CMP + dUDP + H+  (cytosol)
   Genes: SATG_RS11205

12. cytidine kinase (dATP:Cytidine), EC 2.7.1.48
   Cytidine + dATP → CMP + dADP + H+  (cytosol)
   Genes: SATG_RS11205

13. cytidine kinase (dGTP:Cytidine), EC 2.7.1.48
   Cytidine + dGTP → CMP + dGDP + H+  (cytosol)
   Genes: SATG_RS11205

14. cytidine kinase (dTTP:Cytidine), EC 2.7.1.48
   Cytidine + dTTP → CMP + dTDP + H+  (cytosol)
   Genes: SATG_RS11205

15. uridine kinase (GTP:Uridine), EC 2.7.1.48
   GTP + Uridine → GDP + H+ + UMP  (cytosol)
   Genes: SATG_RS11205

16. uridine kinase (ITP:Uridine), EC 2.7.1.48
   ITP(3-) + Uridine → H+ + IDP(3-) + UMP  (cytosol)
   Genes: SATG_RS11205

17. uridine kinase (UTP:Uridine), EC 2.7.1.48
   Uridine + UTP → H+ + UDP + UMP  (cytosol)
   Genes: SATG_RS11205

18. uridine kinase (dCTP:Uridine), EC 2.7.1.48
   dCTP + Uridine → dCDP + H+ + UMP  (cytosol)
   Genes: SATG_RS11205

19. uridine kinase (dUTP:Uridine), EC 2.7.1.48
   dUTP + Uridine → dUDP + H+ + UMP  (cytosol)
   Genes: SATG_RS11205

20. uridine kinase (dATP:Uridine), EC 2.7.1.48
   dATP + Uridine → dADP + H+ + UMP  (cytosol)
   Genes: SATG_RS11205

21. uridine kinase (dGTP:Uridine), EC 2.7.1.48
   dGTP + Uridine → dGDP + H+ + UMP  (cytosol)
   Genes: SATG_RS11205

22. uridine kinase (dTTP:Uridine), EC 2.7.1.48
   dTTP + Uridine → dTDP + H+ + UMP  (cytosol)
   Genes: SATG_RS11205

23. yUMP synthetase, EC 4.2.1.70
   alpha-D-Ribose 5-phosphate + uracil ⇌ H2O + Pseudouridine 5-phosphate  (cytosol)
   Genes: (SATG_RS09410 and SATG_RS14935) or (SATG_RS10585 and unknown genes and SATG_RS08995 and unknown gene and SATG_RS11925)

Genes: 585152.3.1050_5.peg, 585152.3.1052_4.peg, 585152.3.1053_1.peg, 585152.3.2102_19.peg, 585152.3.2582_12.peg, 585152.3.1051_6.peg, 585152.3.1054_14.peg, 585152.3.1055_13.peg, SATG_RS11205, SATG_RS09410, SATG_RS14935, SATG_RS10585, SATG_RS08995, SATG_RS11925

Subsystem: Pyrimidine synthesis